Cardiolipin Biosynthesis CL(a-13:0/i-22:0/i-18:0/a-15:0) (SMP0048695, PW049602)

Organism: Homo sapiens
Category: Disease

Description:
Cardiolipin (CL) is an important component of the inner mitochondrial membrane where it constitutes about 20% of the total lipid composition. It is essential for the optimal function of numerous enzymes that are involved in mitochondrial energy metabolism. (Wikipedia) Cardiolipin biosynthesis occurs mainly in the mitochondria, but there also exists an alternative synthesis route for CDP-diacylglycerol that takes place in the endoplasmic reticulum. This second route may supplement this pathway. All membrane-localized enzymes are coloured dark green in the image. First, dihydroxyacetone phosphate (or glycerone phosphate) from glycolysis is used by the cytosolic enzyme glycerol-3-phosphate dehydrogenase [NAD(+)] to synthesize sn-glycerol 3-phosphate. Second, the mitochondrial outer membrane enzyme glycerol-3-phosphate acyltransferase esterifies an acyl-group to the sn-1 position of sn-glycerol 3-phosphate to form 1-acyl-sn-glycerol 3-phosphate (lysophosphatidic acid or LPA). Third, the enzyme 1-acyl-sn-glycerol-3-phosphate acyltransferase converts LPA into phosphatidic acid (PA or 1,2-diacyl-sn-glycerol 3-phosphate) by esterifying an acyl-group to the sn-2 position of the glycerol backbone. PA is then transferred to the inner mitochondrial membrane to continue cardiolipin synthesis. Fourth, magnesium-dependent phosphatidate cytidylyltransferase catalyzes the conversion of PA into CDP-diacylglycerol. Fifth, CDP-diacylglycerol--glycerol-3-phosphate 3-phosphatidyltransferase synthesizes phosphatidylglycerophosphate (PGP). Sixth, phosphatidylglycerophosphatase and protein-tyrosine phosphatase dephosphorylates PGP to form phosphatidylglycerol (PG). Last, cardiolipin synthase catalyzes the synthesis of cardiolipin by transferring a phosphatidyl group from a second CDP-diacylglycerol to PG. It requires a divalent metal cation cofactor. Newly synthesized cardiolipins undergo remodeling, a process carried out by the enzyme tafazzin. A mutated tafazzin gene disrupts this post-synthetic remodeling and causes Barth syndrome (BTHS), an X-linked human disease (PMID: 16973164). BTHS patients seem to lack acyl specificity and consequently, many potential cardiolipin species can exist (PMID: 16226238).

Reactions and transport:
1. NADH + Dihydroxyacetone phosphate + Hydrogen Ion => NAD + Glycerol 3-phosphate; catalysed by Glycerol-3-phosphate dehydrogenase [NAD(+)], cytoplasmic (GPD1)
2. Anteisotridecanoyl-CoA + Glycerol 3-phosphate => Coenzyme A + LPA(a-13:0/0:0); catalysed by Glycerol-3-phosphate acyltransferase 1, mitochondrial (GPAM)
3. LPA(a-13:0/0:0) + Isodocosanoyl-CoA => Coenzyme A + PA(a-13:0/i-22:0); catalysed by 1-acyl-sn-glycerol-3-phosphate acyltransferase epsilon (AGPAT5)
4. Cytidine triphosphate + PA(a-13:0/i-22:0) => CDP-DG(a-13:0/i-22:0) + Pyrophosphate; catalysed by Phosphatidate cytidylyltransferase 2 (CDS2); EC 2.7.7.41
5. CDP-DG(a-13:0/i-22:0) + Glycerol 3-phosphate => PGP(a-13:0/i-22:0) + Cytidine monophosphate; catalysed by CDP-diacylglycerol--glycerol-3-phosphate 3-phosphatidyltransferase, mitochondrial (PGS1); EC 2.7.8.5
6. PGP(a-13:0/i-22:0) + Water => PG(a-13:0/i-22:0) + Phosphate; catalysed by Phosphatidylglycerophosphatase and protein-tyrosine phosphatase 1 (PTPMT1)
7. CDP-DG(i-18:0/a-15:0) + PG(a-13:0/i-22:0) => Cytidine monophosphate + CL(a-13:0/i-22:0/i-18:0/a-15:0); catalysed by Cardiolipin synthase (CRLS1)

Linked pathways:
Glycolysis via Dihydroxyacetone phosphate

Proteins:
Phosphatidate cytidylyltransferase 2 (CDS2, O95674); Cardiolipin synthase (CRLS1, Q9UJA2); CDP-diacylglycerol--glycerol-3-phosphate 3-phosphatidyltransferase, mitochondrial (PGS1, Q32NB8); Glycerol-3-phosphate acyltransferase 1, mitochondrial (GPAM, Q9HCL2); Glycerol-3-phosphate dehydrogenase [NAD(+)], cytoplasmic (GPD1, P21695); Phosphatidylglycerophosphatase and protein-tyrosine phosphatase 1 (PTPMT1, Q8WUK0); 1-acyl-sn-glycerol-3-phosphate acyltransferase epsilon (AGPAT5, Q9NUQ2)

Metabolites:
Anteisotridecanoyl-CoA; CDP-DG(a-13:0/i-22:0); CDP-DG(i-18:0/a-15:0); CL(a-13:0/i-22:0/i-18:0/a-15:0); Coenzyme A; Cytidine monophosphate; Cytidine triphosphate; Dihydroxyacetone phosphate; Glycerol 3-phosphate; Hydrogen Ion; Isodocosanoyl-CoA; LPA(a-13:0/0:0); NAD; NADH; PA(a-13:0/i-22:0); PG(a-13:0/i-22:0); PGP(a-13:0/i-22:0); Phosphate; Pyrophosphate; Water

References:
PMID 16678169, PMID 21173190, PMID 22409430, PMID 18238778, PMID 16460752, PMID 24549054, PMID 7772607, PMID 14702039, PMID 17974005